SRR9219898.asm1 (Gibbons-Lab/2021_microbiome_course_data): Tyrosine, Tryptophan, and Phenylalanine Metabolism
Organism: an organism or community that the file does not name
25 reactions and 37 genes.
The model file names no subsystems; reactions are grouped by the subsystem or pathway that their identifiers have in BiGG, VMH, KEGG or MetaCyc, so a group may be only a fragment of its pathway.

1. Aldehyde dehydrogenase  indole 3 acetaldehyde  NADP (ALDD20y), EC 1.2.1.5
   H2O + Indole 3 acetaldehyde + NADP+ -> 2 H+ + Indole 3 acetate + NADPH  (cytosol)
   Genes: k141_169_6 or k141_211_13

2. 3-deoxy-D-arabino-heptulosonate 7-phosphate synthetase (DDPA), EC 2.5.1.54
   D-Erythrose 4-phosphate + H2O + Phosphoenolpyruvate -> 2-Dehydro-3-deoxy-D-arabino-heptonate 7-phosphate + Phosphate  (cytosol)
   Genes: k141_108_33 or k141_204_5 or k141_40_4

3. 3-dehydroquinate synthase (DHQS), EC 4.2.3.4
   2-Dehydro-3-deoxy-D-arabino-heptonate 7-phosphate -> 3-Dehydroquinate + Phosphate  (cytosol)
   Genes: k141_33_51 or k141_50_70

4. 3-dehydroquinate dehydratase, irreversible (DHQTi), EC 4.2.1.10
   3-Dehydroquinate -> 3-Dehydroshikimate + H2O  (cytosol)
   Genes: k141_108_22 or k141_133_80 or k141_237_4 or k141_50_70

5. Shikimate dehydrogenase (SHK3Dr), EC 1.1.1.25, 1.1.1.282
   3-Dehydroshikimate + H+ + NADPH <-> NADP+ + Shikimate  (cytosol)
   Genes: k141_108_21 or k141_234_3 or k141_50_70

6. Shikimate kinase (SHKK), EC 2.7.1.71
   ATP + Shikimate -> ADP + H+ + Shikimate 5-phosphate  (cytosol)
   Genes: k141_33_51 or k141_33_52 or k141_44_16 or k141_50_70

7. 3-phosphoshikimate 1-carboxyvinyltransferase (PSCVT), EC 2.5.1.19
   Phosphoenolpyruvate + Shikimate 5-phosphate <-> 5-O-(1-Carboxyvinyl)-3-phosphoshikimate + Phosphate  (cytosol)
   Genes: k141_50_70

8. Chorismate synthase (CHORS), EC 4.2.3.5
   5-O-(1-Carboxyvinyl)-3-phosphoshikimate -> Chorismate + Phosphate  (cytosol)
   Genes: k141_45_60

9. Anthranilate synthase (ANS), EC 4.1.3.27
   Chorismate + L-Glutamine -> Anthranilate + L-Glutamate + H+ + Pyruvate  (cytosol)
   Genes: k141_155_12 or k141_155_13 or k141_33_23 or (k141_140_22 and k141_155_13) or (k141_155_12 and k141_155_13) or (k141_155_13 and k141_33_23) or (k141_33_23 and k141_63_151)

10. Anthranilate phosphoribosyltransferase (ANPRT), EC 2.4.2.18
   Anthranilate + 5-Phospho-alpha-D-ribose 1-diphosphate -> Diphosphate + N-(5-Phospho-D-ribosyl)anthranilate  (cytosol)
   Genes: k141_155_12 or k141_155_13

11. Phosphoribosylanthranilate isomerase (irreversible) (PRAIi), EC 5.3.1.24
   N-(5-Phospho-D-ribosyl)anthranilate -> 1-(2-Carboxyphenylamino)-1-deoxy-D-ribulose 5-phosphate  (cytosol)
   Genes: k141_140_23 or k141_155_11

12. Indole-3-glycerol-phosphate synthase (IGPS), EC 4.1.1.48
   1-(2-Carboxyphenylamino)-1-deoxy-D-ribulose 5-phosphate + H+ -> C'-(3-Indolyl)-glycerol 3-phosphate + CO2 + H2O  (cytosol)
   Genes: k141_155_11 or k141_33_23

13. Tryptophan synthase (indoleglycerol phosphate) (TRPS1), EC 4.2.1.20
   C'-(3-Indolyl)-glycerol 3-phosphate + L-Serine -> Glyceraldehyde 3-phosphate + H2O + L-Tryptophan  (cytosol)
   Genes: k141_155_10 or k141_155_9 or (k141_155_10 and k141_155_9)

14. Tryptophanase (L-tryptophan) (TRPAS2), EC 4.1.99.1
   H2O + L-Tryptophan <-> Indole + Ammonium + Pyruvate  (cytosol)
   Genes: k141_207_113

15. Tryptophan synthase (indole) (TRPS2), EC 4.2.1.122, 4.2.1.20
   Indole + L-Serine -> H2O + L-Tryptophan  (cytosol)
   Genes: k141_155_10 or (k141_155_10 and k141_155_9)

16. Tryptophan synthase (indoleglycerol phosphate) (TRPS3), EC 4.1.2.8, 4.2.1.20
   C'-(3-Indolyl)-glycerol 3-phosphate -> Glyceraldehyde 3-phosphate + Indole  (cytosol)
   Genes: k141_155_10 or k141_155_9 or (k141_155_10 and k141_155_9)

17. Phenylalanine transaminase (PHETA1), EC 2.6.1.1, 2.6.1.5, 2.6.1.57, 2.6.1.9
   2-Oxoglutarate + L-Phenylalanine <-> L-Glutamate + Phenylpyruvate  (cytosol)
   Genes: k141_140_20 or k141_143_20 or k141_14_48 or k141_172_6 or k141_225_45 or k141_23_20 or k141_45_21 or k141_45_93 or k141_57_8

18. Tyrosine transaminase (TYRTA), EC 2.6.1.1, 2.6.1.5, 2.6.1.57, 2.6.1.9
   2-Oxoglutarate + L-Tyrosine <-> 3-(4-Hydroxyphenyl)pyruvate + L-Glutamate  (cytosol)
   Genes: k141_140_20 or k141_143_20 or k141_14_48 or k141_172_6 or k141_225_45 or k141_23_20 or k141_45_21 or k141_45_93 or k141_57_8

19. Tyrosine transaminase  irreversible (TYRTAi), EC 2.6.1.1, 2.6.1.5, 2.6.1.57, 2.6.1.9
   3-(4-Hydroxyphenyl)pyruvate + L-Glutamate -> 2-Oxoglutarate + L-Tyrosine  (cytosol)
   Genes: k141_143_20 or k141_14_48

20. Chorismate mutase (CHORM), EC 5.4.99.5
   Chorismate -> Prephenate  (cytosol)
   Genes: k141_40_2 or k141_40_3

21. Prephenate dehydrogenase (PPND), EC 1.3.1.12
   NAD+ + Prephenate -> 3-(4-Hydroxyphenyl)pyruvate + CO2 + NADH  (cytosol)
   Genes: k141_40_3

22. Prephenate dehydratase (PPNDH), EC 4.2.1.51, 4.2.1.91
   H+ + Prephenate -> CO2 + H2O + Phenylpyruvate  (cytosol)
   Genes: k141_40_2

23. Quinate dehydrogenase (QUINDH), EC 1.1.1.24, 1.1.1.282
   NAD+ + Quinate -> 3-Dehydroquinate + H+ + NADH  (cytosol)
   Genes: k141_108_21

24. Quinate dehydrogenase (NADP) (QUINDHyi)
   NADP+ + Quinate -> 3-Dehydroquinate + H+ + NADPH  (cytosol)
   Genes: k141_108_21

25. Phospho-L-tyrosine phosphatase (periplasmic) (TYRPpp)
   H2O + Phosphotyrosine -> Phosphate + L-Tyrosine  (periplasm)
   Genes: k141_14_50

Genes: k141_169_6, k141_211_13, k141_155_12, k141_155_13, k141_33_23, k141_140_22, k141_63_151, k141_40_2, k141_40_3, k141_45_60, k141_108_33, k141_204_5, k141_40_4, k141_33_51, k141_50_70, k141_108_22, k141_133_80, k141_237_4, k141_155_11, k141_140_20, k141_143_20, k141_14_48, k141_172_6, k141_225_45, k141_23_20, k141_45_21, k141_45_93, k141_57_8, k141_140_23, k141_108_21, k141_234_3, k141_33_52, k141_44_16, k141_207_113, k141_155_10, k141_155_9, k141_14_50